Terpenoid backbone biosynthesis in Streptantibioticus cattleyicolor NRRL 8057 = DSM 46488
Subsystem of KBase model GCF_000240165.1, a genome-scale metabolic model of Streptantibioticus cattleyicolor NRRL 8057 = DSM 46488. It holds 13 reactions and 12 genes.
The model file names no subsystems; reactions are grouped by the subsystem or pathway that their identifiers have in BiGG, VMH, KEGG or MetaCyc, so a group may be only a fragment of its pathway.

1. dimethyallyl diphosphate:NADP+ oxidoreductase (rxn04996_c0), EC 1.17.1.2
   NADPH + H+ + 1-Hydroxy-2-methyl-2-butenyl 4-diphosphate => H2O + NADP + DMAPP  (cytosol)
   Genes: SCATT_RS18515 and SCATT_RS02140

2. Isopentenyl-diphosphate delta3-delta2-isomerase (rxn00830_c0), EC 5.3.3.2
   Isopentenyldiphosphate <=> DMAPP  (cytosol)
   Genes: SCATT_RS23320

3. Dimethylallyl-diphosphate:isopentenyl-diphosphate (rxn01213_c0), EC 2.5.1.1
   Isopentenyldiphosphate + DMAPP => PPi + H+ + Geranyldiphosphate  (cytosol)
   Genes: SCATT_RS28455 and SCATT_RS23720 and SCATT_RS02135 and SCATT_RS24145 and SCATT_RS23375

4. Geranyl-diphosphate:isopentenyl-diphosphate geranyltrans-transferase (rxn01466_c0), EC 2.5.1.10
   Isopentenyldiphosphate + Geranyldiphosphate => PPi + H+ + Farnesyldiphosphate  (cytosol)
   Genes: SCATT_RS16500 or (SCATT_RS28455 and SCATT_RS23720 and SCATT_RS02135 and SCATT_RS24145 and SCATT_RS23375)

5. trans,trans-Farnesyl-diphosphate:isopentenyl-diphosphate farnesyltranstransferase (rxn01486_c0), EC 2.5.1.29
   Isopentenyldiphosphate + Farnesyldiphosphate => PPi + H+ + Geranylgeranyl diphosphate  (cytosol)
   Genes: SCATT_RS28455 or SCATT_RS16500 or (SCATT_RS28455 and SCATT_RS02135)

6. Undecaprenyl diphosphate synthase (rxn09345_c0), EC 2.5.1.31
   8 Isopentenyldiphosphate + Farnesyldiphosphate => 8 PPi + 8 H+ + Bactoprenyl diphosphate  (cytosol)

7. 1-hydroxy-2-methyl-2-(E)-butenyl 4-diphosphate reductase (dmpp) (rxn08352_c0), EC 1.17.1.2
   NADH + H+ + 1-Hydroxy-2-methyl-2-butenyl 4-diphosphate => H2O + NAD + DMAPP  (cytosol)
   Genes: SCATT_RS18515 and SCATT_RS02140

8. isopentenyl-diphosphate:NAD+ oxidoreductase (rxn08756_c0), EC 1.17.1.2
   NADH + H+ + 1-Hydroxy-2-methyl-2-butenyl 4-diphosphate => H2O + NAD + Isopentenyldiphosphate  (cytosol)
   Genes: SCATT_RS18515 and SCATT_RS02140

9. isopentenyl-diphosphate:NAD(P)+ oxidoreductase (rxn04113_c0), EC 1.17.1.2
   NADPH + H+ + 1-Hydroxy-2-methyl-2-butenyl 4-diphosphate => H2O + NADP + Isopentenyldiphosphate  (cytosol)
   Genes: SCATT_RS18515 and SCATT_RS02140

10. 1-Deoxy-D-xylulose-5-phosphate isomeroreductase (rxn03958_c0), EC 1.1.1.267
   NADPH + H+ + 1-deoxy-D-xylulose5-phosphate => NADP + 2-C-methyl-D-erythritol4-phosphate  (cytosol)

11. CTP: 2-C-Methyl-D-erythritol 4-phosphate cytidylyltransferase (rxn03907_c0), EC 2.7.7.60
   CTP + 2-C-methyl-D-erythritol4-phosphate <=> PPi + 4--cytidine5-diphospho-2-C-methyl-D-erythritol  (cytosol)
   Genes: SCATT_RS11620

12. ATP:4-(Cytidine 5'-diphospho)-2-C-methyl-D-erythritol 2-phosphotransferase (rxn03908_c0), EC 2.7.1.148
   ATP + 4--cytidine5-diphospho-2-C-methyl-D-erythritol <=> ADP + H+ + 2-phospho-4--cytidine5-diphospho-2-C-methyl-D-erythritol  (cytosol)
   Genes: SCATT_RS10030

13. 2-Phospho-4-(cytidine 5'-diphospho)-2-C-methyl-D-erythritol CMP-lyase (cyclizing) (rxn03910_c0), EC 4.6.1.12
   2-phospho-4--cytidine5-diphospho-2-C-methyl-D-erythritol <=> CMP + 2-C-methyl-D-erythritol2-4-cyclodiphosphate  (cytosol)
   Genes: SCATT_RS11615

Genes: SCATT_RS18515, SCATT_RS02140, SCATT_RS28455, SCATT_RS16500, SCATT_RS02135, SCATT_RS23320, SCATT_RS11615, SCATT_RS10030, SCATT_RS11620, SCATT_RS23720, SCATT_RS24145, SCATT_RS23375